Methionine Salvage in Leptospira interrogans serovar Lai str. 56601
Subsystem of Leptospira_interrogans_serovar_Lai_str._56601_SEED_model (yw595/SEED), a genome-scale metabolic model of Leptospira interrogans serovar Lai str. 56601. It holds 6 reactions and 5 genes.

reaction | equation | compartment | EC | gene rule | PMID
rxn05106: 2-hydroxy-3-keto-5-methylthiopentenyl-1-phosphate phophatase | H2O + 2-Hydroxy-3-keto-5-methylthiopentenyl-1-phosphate → Phosphate + H+ + 1,2-dihydroxy-3-keto-5-methylthiopentene | cytosol | 3.1.3.77 | peg.929 | -
rxn05092: 1,2-dihydroxy-5-(methylthio)pent-1-en-3-one:oxygen oxidoreductase | O2 + 1,2-dihydroxy-3-keto-5-methylthiopentene → Formate + H+ + 4-methylthio 2-oxobutyrate | cytosol | 1.13.11.54 | peg.4653 | -
rxn05105: 2,3-diketo-5-methylthiopentyl-1-phosphate enolase | H+ + 2-Hydroxy-3-keto-5-methylthiopentenyl-1-phosphate → 2,3-diketo5-methylthio-1-phosphopentane | cytosol | 3.1.3.77 | peg.929 | -
rxn01022: 5'-Methylthioadenosine:orthophosphate | Phosphate + H+ + 5-Methylthioadenosine ⇌ Adenine + methylthioribose-1-phosphate | cytosol | 2.4.2.28 | peg.4247 | -
rxn03057: 5-Methylthio-5-deoxy-D-ribose-1-phosphate ketol-isomerase | methylthioribose-1-phosphate ⇌ methylthioribulose-1-phosphate | cytosol | 5.3.1.23 | peg.2868 | -
rxn05104: S-Methyl-5-thio-D-ribulose-1-phosphate hydro-lyase | methylthioribulose-1-phosphate → H2O + 2,3-diketo5-methylthio-1-phosphopentane | cytosol | 4.2.1.109 | peg.4652 | -